Lactobacillus rhamnosus strain RI-004 (Tjmoutinho/Lactobacillus): Chloroalkane and chloroalkene degradation
Organism: Lacticaseibacillus rhamnosus
3 reactions and 3 genes.
The model file names no subsystems; reactions are grouped by the subsystem or pathway that their identifiers have in BiGG, VMH, KEGG or MetaCyc, so a group may be only a fragment of its pathway.

reaction | equation | compartment | EC | gene rule | PMID
rxn14054_c: trans-3-Chloro-2-propene-1-ol:NAD+ oxidoreductase | NAD + trans-3-Chloro-2-propene-1-ol ⇌ NADH + H+ + 3-Chloroallyl aldehyde | cytosol | 1.1.1.1 | 47715_._244_._peg_._1572 or 47715_._244_._peg_._2867 | -
rxn14089_c: cis-3-Chloro-2-propene-1-ol:NAD+ oxidoreductase | NAD + cis-3-Chloro-2-propene-1-ol ⇌ NADH + H+ + cis-3-Chloroallyl aldehyde | cytosol | 1.1.1.1 | 47715_._244_._peg_._1572 or 47715_._244_._peg_._2867 | -
rxn00428_c: dichloromethane chloride-lyase (adding H2O; chloride-hydrolysing; formaldehyde-forming) | H2O + Dichloromethane ⇌ Formaldehyde + 2 H+ + 2 Cl- | cytosol | 4.5.1.3 | 47715_._244_._peg_._24 | -

Genes: 47715_._244_._peg_._1572, 47715_._244_._peg_._2867, 47715_._244_._peg_._24